No description (dengxiao01/model_contorl): Cofactor and Prosthetic Group Biosynthesis
Organism: Methanosarcina barkeri str. Fusaro
10 reactions and 10 genes.
The model file names no subsystems; reactions are grouped by the subsystem or pathway that their identifiers have in BiGG, VMH, KEGG or MetaCyc, so a group may be only a fragment of its pathway.

1. mnxr100611, EC 2.7.1.50
   H(+) + ADP + 4-methyl-5-(2-phosphooxyethyl)-thiazole <-> ATP + 5-(2-hydroxyethyl)-4-methylthiazole  (generic compartment 1)
   Genes: thiM;Mbar_A3319
   Rhea 24212, 24213; KEGG R04448; MetaNetX MNXR100611

2. mnxr101882, EC 2.7.1.23
   H(+) + ADP + NADP(+) <-> ATP + NAD(+)  (generic compartment 1)
   Genes: nadK;Mbar_A2191
   Rhea 18629, 18630; KEGG R00104; MetaNetX MNXR101882

3. mnxr102169, EC 2.6.1.52
   (R)-3-hydroxy-2-oxo-4-phosphooxybutanoate + L-glutamate <-> 2-oxoglutarate + 4-(phosphooxy)-L-threonine  (generic compartment 1)
   Genes: serC;Mbar_A1294
   Rhea 16573, 16574; KEGG R05085; MetaNetX MNXR102169

4. mnxr103400, EC 2.5.1.72
   H(+) + quinolinate + phosphate + 2 H2O <-> iminosuccinate + dihydroxyacetone phosphate  (generic compartment 1)
   Genes: nadA;Mbar_A1865
   Rhea 25888, 25889; KEGG R04292; MetaNetX MNXR103400

5. mnxr152878, EC 2.7.8.26
   adenosylcob(III)inamide-GDP + alpha-ribazole <-> GMP + adenosylcob(III)alamin + H(+)  (generic compartment 1)
   Genes: cobS;Mbar_A3456
   Rhea 16049, 16050; KEGG R05223; MetaNetX MNXR152878

6. mnxr173887, EC 6.3.4.20
   H(+) + ADP + 7-cyano-7-deazaguanine + phosphate + H2O <-> ATP + NH4(+) + 7-carboxy-7-deazaguanine  (generic compartment 1)
   Genes: queC;Mbar_A0137
   Rhea 27982, 27983; KEGG R09978; MetaNetX MNXR173887

7. mnxr100658, EC 2.5.1.61, 4.3.1.8
   hydroxymethylbilane + 4 NH4(+) <-> 4 porphobilinogen + H2O  (generic compartment 1)
   Genes: hemC;Mbar_A1465
   Rhea 13185, 13186; KEGG R00084; MetaNetX MNXR100658

8. mnxr188922, EC 2.5.1.3
   4-amino-2-methyl-5-(diphosphooxymethyl)pyrimidine + H(+) + 4-methyl-5-(2-phosphooxyethyl)-thiazole <-> diphosphate + thiamine phosphate  (generic compartment 1)
   Genes: thiE;Mbar_A3318
   Rhea 22328, 22329; KEGG R03223; MetaNetX MNXR188922

9. mnxr96077, EC 4.1.1.11, 4.1.1.15
   L-aspartate + H(+) <-> CO2 + beta-alanine  (generic compartment 1)
   Genes: mfnA;Mbar_A0977
   Rhea 19497, 19498; KEGG R00489; MetaNetX MNXR96077

10. mnxr99850, EC 5.4.3.8
   (S)-4-amino-5-oxopentanoate <-> 5-aminolevulinate  (generic compartment 1)
   Genes: hemL;Mbar_A1464
   Rhea 14265, 14266; KEGG R02272; MetaNetX MNXR99850

Genes: thiM;Mbar_A3319, hemC;Mbar_A1465, nadK;Mbar_A2191, serC;Mbar_A1294, nadA;Mbar_A1865, cobS;Mbar_A3456, queC;Mbar_A0137, thiE;Mbar_A3318, mfnA;Mbar_A0977, hemL;Mbar_A1464